A KEGG organism pathway
Organism: Hymenobacter sp. DG25A (Prokaryotes > Bacteria > Bacteroidota > Hymenobacter)
Projected from a reference pathway through KEGG orthologs, so not all of it need apply to this organism.

Genes:
- AM218_12870: glycerophosphotransferase [K02851; EC 2.7.8.33, 2.7.8.35]
- AM218_08900: hypothetical protein [K19294]
- AM218_10540: serine acetyltransferase [K00640; EC 2.3.1.30]

Name of this pathway: Exopolysaccharide biosynthesis - Hymenobacter sp. DG25A
KEGG pathway hye00543
Class: Metabolism > Glycan biosynthesis and metabolism

Extracellular polysaccharides or exopolysaccharides (EPS) are diverse macromolecules synthesized by microorganisms and secreted into the surrounding environment. Major parts of biofilms for bacterial communities are formed by exopolysaccharides, such as colonic acid, alginate, Psl polysaccharide, poly-N-acetyl-glucosamine and vibrio polysaccharide. Other examples of EPSs include amylovoran and stewartan in plant-pathogenic bacteria, as well as industrially used xanthan.
